Sulfur metabolism in Escherichia fergusonii ATCC 35469
Subsystem of AGORA 1.03 Escherichia fergusonii ATCC 35469, a genome-scale metabolic model of Escherichia fergusonii ATCC 35469. It holds 9 reactions and 13 genes.

1. Adenosine phosphosulfate reductase (Menaquinol) (APSRmq)
   Menaquinol 8 + Phosphoadenosine phosphosulfate → 2 H+ + Menaquinone 8 + adenosine 3,5-bismonophosphate(4-) + Sulfite  (cytosol)
   Genes: 585054.5.peg.297

2. Thiosulfate Sulfurtransferase (THSFST)
   hydrogen cyanide + thiosulfate(2-) ⇌ H+ + Sulfite + thiocyanate  (cytosol)
   Genes: g.2499.peg.2100

3. Dimethyl sulfoxide reductase (2-demethylmenaquinone) (DMSORdmq)
   2-Demethylmenaquinol 8 [cytosol] + Dimethyl sulfoxide [extracellular space] → 2-Demethylmenaquinone 8 [cytosol] + Dimethyl sulfide [extracellular space] + H2O [extracellular space]
   Genes: 585054.5.peg.4019 and 585054.5.peg.4020 and 585054.5.peg.4021 and 585054.5.peg.4022

4. Dimethyl sulfoxide reductase (Menaquinol) (DMSORmq)
   Dimethyl sulfoxide [extracellular space] + Menaquinol 8 [cytosol] → Dimethyl sulfide [extracellular space] + H2O [extracellular space] + Menaquinone 8 [cytosol]
   Genes: 585054.5.peg.4019 and 585054.5.peg.4020 and 585054.5.peg.4021 and 585054.5.peg.4022

5. Sulfate adenyltransferase (SADT2), EC 2.7.7.4
   ATP + GTP + H2O + sulfate → 5-adenylyl sulfate(2-) + GDP + phosphate + Diphosphate  (cytosol)
   Genes: 585054.5.peg.311 or 585054.5.peg.312

6. Taurine dioxygenase (TAUDO), EC 1.14.11.17
   2-Oxoglutarate + O2 + Taurine → Aminoacetaldehyde + CO2 + H+ + Sulfite + Succinate  (cytosol)
   Genes: g.2499.peg.1033

7. FMN-dependent monooxygenase taurine (TFMO2)
   Reduced FMN + O2 + Taurine → Aminoacetaldehyde + FMN + H2O + H+ + Sulfite  (cytosol)
   Genes: g.2499.peg.966

8. AMP,sulfite:thioredoxin-disulfide oxidoreductase(adenosine-5-phosphosulfate-forming) (PAAMOR)
   H2O + Phosphoadenosine phosphosulfate + Reduced thioredoxin → AMP + 2 H+ + phosphate + Sulfite + Oxidized thioredoxin  (cytosol)
   Genes: g.2499.peg.2835 and unknown gene

9. Thioredoxin reductase (EC 1.8.1.9) (TRDRr)
   H+ + NADPH + Oxidized thioredoxin ⇌ NADP+ + Reduced thioredoxin  (cytosol)
   Genes: g.2499.peg.2660 or g.2499.peg.4152